AGORA2 Mobiluncus mulieris ATCC 35243: Methionine and cysteine metabolism
Organism: Mobiluncus mulieris ATCC 35243
14 reactions and 11 genes.
Reactions are grouped by the subsystem they have in other AGORA2 strains.

reaction | equation | compartment | EC | gene rule | PMID
5MTHCYST: Methyltransferase | 5 Methyltetrahydropteroyltri L glutamate + S-Adenosyl-L-homocysteine + H+ ⇌ S-Adenosyl-L-methionine + Tetrahydropteroyltri L glutamate | cytoplasm | 2.1.1.- | HMPREF0577_RS07670 | -
AHCYSNS_r: S-adenosylhomocysteine nucleosidase reversible | S-Adenosyl-L-homocysteine + H2O ⇌ Adenine + S-Ribosyl-L-homocysteine | cytoplasm | 3.2.2.9 | HMPREF0577_RS08460 and HMPREF0577_RS08460 | -
RHCCE: S-ribosylhomocysteine cleavage enzyme | S-Ribosyl-L-homocysteine → 4,5-dihydroxy-2,3-pentanedione + L-homocysteine | cytoplasm | 4.4.1.21 | HMPREF0577_RS08465 | -
AHSERL3: O-Acetyl-L-homoserine acetate-lyase | O-Acetyl-L-homoserine + Reduced thioredoxin + thiosulfate(2-) ⇌ Acetate + H+ + L-homocysteine + Sulfite + Oxidized thioredoxin | cytoplasm | 2.5.1.49 | HMPREF0577_RS07660 | -
CYSS3r: cysteine synthase (Thiosulfate) | O-Acetyl-L-serine + Reduced thioredoxin + thiosulfate(2-) ⇌ Acetate + L-cysteine + H+ + Sulfite + Oxidized thioredoxin | cytoplasm | 2.5.1.47 | HMPREF0577_RS01955 | -
MTHPTGHM: 5 methyltetrahydropteroyltriglutamate homocysteine S methyltransferase | 5 Methyltetrahydropteroyltri L glutamate + L-homocysteine → L-methionine + Tetrahydropteroyltri L glutamate | cytoplasm | 2.1.1.14 | HMPREF0577_RS07670 | -
METAT: Methionine Adenosyltransferase | ATP + H2O + L-methionine → S-Adenosyl-L-methionine + phosphate + Diphosphate | cytoplasm | 2.5.1.6 | HMPREF0577_RS02220 or HMPREF0577_RS03860 | -
CYSTL: cystathionine b-lyase | L-cystathionine + H2O → L-homocysteine + Ammonium + Pyruvate | cytoplasm | 4.4.1.8 | HMPREF0577_RS06520 | -
HSERTA: homoserine O-trans-acetylase | Acetyl-CoA + L-homoserine ⇌ O-Acetyl-L-homoserine + CoA | cytoplasm | 2.3.1.31 | HMPREF0577_RS07675 | -
AHSERL2: O-acetylhomoserine (thiol)-lyase | O-Acetyl-L-homoserine + Hydrogen sulfide → Acetate + H+ + L-homocysteine | cytoplasm | 2.5.1.49 | HMPREF0577_RS07660 | -
SERATi: Serine acetyltransferase (EC 2.3.1.30) | Acetyl-CoA + L-serine → O-Acetyl-L-serine + CoA | cytoplasm | 2.3.1.30 | HMPREF0577_RS01950 | -
CYSS: cysteine synthase | O-Acetyl-L-serine + Hydrogen sulfide → Acetate + L-cysteine + H+ | cytoplasm | 2.5.1.47 | HMPREF0577_RS01955 | -
SHSL2: O-succinylhomoserine lyase (H2S), irreversible | Hydrogen sulfide + O-Succinyl-L-homoserine → H+ + L-homocysteine + Succinate | cytoplasm | 4.2.99.9 | HMPREF0577_RS07660 | -
r0060: L-Serine Ammonia-Lyase Ec:4.3.1.17 | L-serine → Ammonium + Pyruvate | cytoplasm | 4.3.1.17 | HMPREF0577_RS04080 and HMPREF0577_RS04080 | -